# Cardiolipin Biosynthesis CL(8:0/i-20:0/22:0/i-22:0) (SMP0475452)

Organism: Homo sapiens
Category: Metabolite Pathway / Metabolic

## Description
Cardiolipin (CL) is an important component of the inner mitochondrial membrane where it constitutes about 20% of the total lipid composition. It is essential for the optimal function of numerous enzymes that are involved in mitochondrial energy metabolism (Wikipedia). Cardiolipin biosynthesis occurs mainly in the mitochondria, but there also exists an alternative synthesis route for CDP-diacylglycerol that takes place in the endoplasmic reticulum. This second route may supplement this pathway. All membrane-localized enzymes are coloured dark green in the image. First, dihydroxyacetone phosphate (or glycerone phosphate) from glycolysis is used by the cytosolic enzyme glycerol-3-phosphate dehydrogenase [NAD(+)] to synthesize sn-glycerol 3-phosphate. Second, the mitochondrial outer membrane enzyme glycerol-3-phosphate acyltransferase esterifies an acyl-group to the sn-1 position of sn-glycerol 3-phosphate to form 1-acyl-sn-glycerol 3-phosphate (lysophosphatidic acid or LPA). Third, the enzyme 1-acyl-sn-glycerol-3-phosphate acyltransferase converts LPA into phosphatidic acid (PA or 1,2-diacyl-sn-glycerol 3-phosphate) by esterifying an acyl-group to the sn-2 position of the glycerol backbone. PA is then transferred to the inner mitochondrial membrane to continue cardiolipin synthesis. Fourth, magnesium-dependent phosphatidate cytidylyltransferase catalyzes the conversion of PA into CDP-diacylglycerol. Fifth, CDP-diacylglycerol--glycerol-3-phosphate 3-phosphatidyltransferase synthesizes phosphatidylglycerophosphate (PGP). Sixth, phosphatidylglycerophosphatase and protein-tyrosine phosphatase dephosphorylates PGP to form phosphatidylglycerol (PG). Last, cardiolipin synthase catalyzes the synthesis of cardiolipin by transferring a phosphatidyl group from a second CDP-diacylglycerol to PG. It requires a divalent metal cation cofactor.

## Reactions among these elements
1. Dihydroxyacetone phosphate + NADH => Glycerol 3-phosphate + NAD; catalyst: Glycerol-3-phosphate dehydrogenase [NAD(+)], cytoplasmic (GPD1)
2. Octanoyl-CoA + Glycerol 3-phosphate => Coenzyme A + LysoPA(8:0/0:0); catalyst: Glycerol-3-phosphate acyltransferase (GPAM)
3. LysoPA(8:0/0:0) + Isoeicosanoyl-CoA => Coenzyme A + PA(8:0/i-20:0); catalyst: 1-Acyl-sn-glycerol-3-phosphate acyltransferase epsilon

## Proteins
Glycerol-3-phosphate dehydrogenase [NAD(+)], cytoplasmic (GPD1, P21695); 1-Acyl-sn-glycerol-3-phosphate acyltransferase epsilon (AGPAT5, Q9NUQ2); Phosphatidate cytidylyltransferase 2 (CDS2, O95674); CDP-diacylglycerol--glycerol-3-phosphate 3-phosphatidyltransferase, mitochondrial (PGS1, Q32NB8); Phosphatidylglycerophosphatase and protein-tyrosine phosphatase 1 (PTPMT1, Q8WUK0); Cardiolipin synthase (CRLS1, Q9UJA2); Glycerol-3-phosphate acyltransferase

## Genes in the diagram
GPAM

## Metabolites
Coenzyme A; Cytidine monophosphate; Cytidine triphosphate; Dihydroxyacetone phosphate; Glycerol 3-phosphate; Hydrogen Ion; Isoeicosanoyl-CoA; LysoPA(8:0/0:0); NAD; NADH; Octanoyl-CoA; PA(8:0/i-20:0); PG(16:0/16:0); Phosphate; Pyrophosphate; Water

## References
PMID 16678169, PMID 21173190, PMID 22409430, PMID 16460752, PMID 24549054, PMID 7772607, PMID 14702039, PMID 17974005